Metabolic pathways - Fuscovulum ytuae (part 7 of 8)
KEGG pathway fyt01100
Organism: Fuscovulum ytuae (Prokaryotes > Bacteria > Alphaproteobacteria > Fuscovulum)
Projected from a reference pathway through KEGG orthologs, so not all of it need apply to this organism.
Only part of this genome's gene assignments is listed here.

## Further reactions
Hydroxyproline <=> L-1-Pyrroline-3-hydroxy-5-carboxylate. Hydroxyproline + NADP+ <=> L-1-Pyrroline-3-hydroxy-5-carboxylate + NADPH + H+ (R03293, EC 1.5.1.2). Catalysed by pyrroline-5-carboxylate reductase: proC, QF092_18950.
alpha-D-Ribose 1-phosphate <=> D-Ribose 5-phosphate (R01057, EC 5.4.2.2, 5.4.2.7). Catalysed by phosphoglucomutase: QF092_05115; phosphopentomutase: QF092_18500.
UMP <=> UTP. UTP + H2O <=> UMP + Diphosphate (R00662, EC 3.6.1.9). Catalysed by nucleoside triphosphate diphosphatase: mazG.
UMP <=> Uridine. UMP + H2O <=> Uridine + Orthophosphate (R00963, EC 3.1.3.5). Catalysed by 5'/3'-nucleotidase: surE; 5'-nucleotidase / UDP-sugar diphosphatase: QF092_18105.
UMP <=> Uracil. UMP + Diphosphate <=> Uracil + 5-Phospho-alpha-D-ribose 1-diphosphate (R00966, EC 2.4.2.9). Catalysed by uracil phosphoribosyltransferase: upp (QF092_18510).
Thiamin diphosphate <=> Thiamin triphosphate. Thiamin diphosphate + ADP <=> Thiamin triphosphate + AMP (R11319, EC 2.7.4.3). Catalysed by adenylate kinase: QF092_07100, QF092_15740.
Inositol 1-phosphate <=> myo-Inositol. Inositol 1-phosphate + H2O <=> myo-Inositol + Orthophosphate (R01185, EC 3.1.3.25). Catalysed by myo-inositol-1(or 4)-monophosphatase: QF092_07485, QF092_10645, QF092_13530.
myo-Inositol <=> 2,4,6/3,5-Pentahydroxycyclohexanone. myo-Inositol + NAD+ <=> 2,4,6/3,5-Pentahydroxycyclohexanone + NADH + H+ (R01183, EC 1.1.1.18). Catalysed by myo-inositol 2-dehydrogenase / D-chiro-inositol 1-dehydrogenase: iolG (QF092_10690), iolG (QF092_11860), QF092_11930, iolG (QF092_11955), iolG (QF092_11995), QF092_18725, QF092_18890.
2,4,6/3,5-Pentahydroxycyclohexanone <=> 3D-3,5/4-Trihydroxycyclohexane-1,2-dione. 2,4,6/3,5-Pentahydroxycyclohexanone <=> 3D-3,5/4-Trihydroxycyclohexane-1,2-dione + H2O (R02782, EC 4.2.1.44). Catalysed by inosose dehydratase: iolE (QF092_02710), QF092_05205, iolE (QF092_11965), QF092_17500, iolE (QF092_18895).
3D-3,5/4-Trihydroxycyclohexane-1,2-dione <=> 5-Deoxy-D-glucuronate. 3D-3,5/4-Trihydroxycyclohexane-1,2-dione + H2O <=> 5-Deoxy-D-glucuronate (R08603, EC 3.7.1.22). Catalysed by 3D-(3,5/4)-trihydroxycyclohexane-1,2-dione acylhydrolase (decyclizing): iolD (QF092_02705), iolD (QF092_11960).
5-Deoxy-D-glucuronate <=> 2-Deoxy-5-keto-D-gluconic acid (R08503, EC 5.3.1.30). Catalysed by 5-deoxy-glucuronate isomerase: iolB (QF092_02715), QF092_05220.
Menaquinone <=> Menaquinol. Menaquinone + H+ + NADH <=> Menaquinol + NAD+ (R02964, EC 1.6.5.2). Catalysed by NAD(P)H dehydrogenase (quinone): QF092_04140, QF092_12090.
2-Polyprenyl-6-methoxy-1,4-benzoquinone <=> 2-Polyprenyl-3-methyl-6-methoxy-1,4-benzoquinone. 2-Polyprenyl-6-methoxy-1,4-benzoquinone + S-Adenosyl-L-methionine <=> 2-Polyprenyl-3-methyl-6-methoxy-1,4-benzoquinone + S-Adenosyl-L-homocysteine (R08774). Catalysed by demethylmenaquinone methyltransferase / 2-methoxy-6-polyprenyl-1,4-benzoquinol methylase: ubiE.
Links Ubiquinol and Ubiquinone. 2 Ubiquinol + Oxygen + 4 H+ <=> 2 Ubiquinone + 2 H2O + 4 H+ (R11325, EC 7.1.1.7). Catalysed by cytochrome bd ubiquinol oxidase subunit I: QF092_06405; cytochrome bd ubiquinol oxidase subunit II: QF092_06400.
Carboxynorspermidine <=> Norspermidine. Carboxynorspermidine <=> Norspermidine + CO2 (R09082, EC 4.1.1.96). Catalysed by carboxynorspermidine decarboxylase: QF092_13135.
meso-2,6-Diaminoheptanedioate <=> UDP-N-acetylmuramoyl-L-alanyl-gamma-D-glutamyl-meso-2,6-diaminopimelate. ATP + UDP-N-acetylmuramoyl-L-alanyl-D-glutamate + meso-2,6-Diaminoheptanedioate <=> ADP + Orthophosphate + UDP-N-acetylmuramoyl-L-alanyl-gamma-D-glutamyl-meso-2,6-diaminopimelate (R02788, EC 6.3.2.13). Catalysed by UDP-N-acetylmuramoyl-L-alanyl-D-glutamate--2,6-diaminopimelate ligase: QF092_07700.
UDP-N-acetylmuramoyl-L-alanyl-gamma-D-glutamyl-meso-2,6-diaminopimelate <=> UDP-N-acetylmuramoyl-L-alanyl-D-glutamyl-6-carboxy-L-lysyl-D-alanyl-D-alanine. ATP + UDP-N-acetylmuramoyl-L-alanyl-gamma-D-glutamyl-meso-2,6-diaminopimelate + D-Alanyl-D-alanine <=> ADP + Orthophosphate + UDP-N-acetylmuramoyl-L-alanyl-D-glutamyl-6-carboxy-L-lysyl-D-alanyl-D-alanine (R04617, EC 6.3.2.10). Catalysed by UDP-N-acetylmuramoyl-tripeptide--D-alanyl-D-alanine ligase: murF (QF092_07695).
UDP-N-acetylmuramoyl-L-alanyl-D-glutamyl-6-carboxy-L-lysyl-D-alanyl-D-alanine <=> Undecaprenyl-diphospho-N-acetylmuramoyl-L-alanyl-D-glutamyl-meso-2,6-diaminopimeloyl-D-alanyl-D-alanine. UDP-N-acetylmuramoyl-L-alanyl-D-glutamyl-6-carboxy-L-lysyl-D-alanyl-D-alanine + di-trans,poly-cis-Undecaprenyl phosphate <=> UMP + Undecaprenyl-diphospho-N-acetylmuramoyl-L-alanyl-D-glutamyl-meso-2,6-diaminopimeloyl-D-alanyl-D-alanine (R05630, EC 2.7.8.13). Catalysed by phospho-N-acetylmuramoyl-pentapeptide-transferase: mraY (QF092_07690).
Undecaprenyl-diphospho-N-acetylmuramoyl-L-alanyl-D-glutamyl-meso-2,6-diaminopimeloyl-D-alanyl-D-alanine <=> Undecaprenyl-diphospho-N-acetylmuramoyl-(N-acetylglucosamine)-L-alanyl-D-glutamyl-meso-2,6-diaminopimeloyl-D-alanyl-D-alanine. Undecaprenyl-diphospho-N-acetylmuramoyl-L-alanyl-D-glutamyl-meso-2,6-diaminopimeloyl-D-alanyl-D-alanine + UDP-N-acetyl-alpha-D-glucosamine <=> Undecaprenyl-diphospho-N-acetylmuramoyl-(N-acetylglucosamine)-L-alanyl-D-glutamyl-meso-2,6-diaminopimeloyl-D-alanyl-D-alanine + UDP (R05032, EC 2.4.1.227). Catalysed by UDP-N-acetylglucosamine--N-acetylmuramyl-(pentapeptide) pyrophosphoryl-undecaprenol N-acetylglucosamine transferase: QF092_00025.
UDP-glucose <=> D-Glucose 1-phosphate. UDP-glucose + H2O <=> UMP + D-Glucose 1-phosphate (R00287, EC 3.6.1.9). Catalysed by nucleoside triphosphate diphosphatase: mazG.
Sucrose <=> D-Glucose + D-Fructose. Sucrose + H2O <=> D-Fructose + D-Glucose (R00801, EC 3.2.1.20). Catalysed by alpha-glucosidase: QF092_03830, QF092_11180.
Sucrose <=> D-Fructose. Sucrose + Amylose <=> D-Fructose + Amylose (R01823, EC 2.4.1.4). Catalysed by amylosucrase: QF092_13765.
Cellobiose <=> D-Glucose. Cellobiose + H2O <=> 2 D-Glucose (R00306, EC 3.2.1.21). Catalysed by beta-glucosidase: QF092_03805.
Cellodextrin <=> Cellobiose. Cellodextrin + (n-2) H2O <=> (n-2) D-Glucose + Cellobiose (R02887, EC 3.2.1.21). Catalysed by beta-glucosidase: QF092_03805.
beta-D-Glucoside <=> D-Glucose. beta-D-Glucoside + H2O <=> D-Glucose + ROH (R03527, EC 3.2.1.21). Catalysed by beta-glucosidase: QF092_03805.
D-Glucuronolactone <=> D-Glucarate. D-Glucuronolactone + NAD+ + 2 H2O <=> D-Glucarate + NADH + H+ (R02957, EC 1.2.1.3). Catalysed by aldehyde dehydrogenase (NAD+): QF092_02115, QF092_14170, QF092_16260.
D-Glucarate <=> 5-Dehydro-4-deoxy-D-glucarate. D-Glucarate <=> 5-Dehydro-4-deoxy-D-glucarate + H2O (R02752, EC 4.2.1.40). Catalysed by glucarate dehydratase: QF092_19370.
D-Glucarate <=> 2-Dehydro-3-deoxy-D-glucarate. D-Glucarate <=> 2-Dehydro-3-deoxy-D-glucarate + H2O (R08056, EC 4.2.1.40). Catalysed by glucarate dehydratase: QF092_19370.
L-Arabinonate <=> 2-Dehydro-3-deoxy-L-arabinonate. L-Arabinonate <=> 2-Dehydro-3-deoxy-L-arabinonate + H2O (R02522, EC 4.2.1.25). Catalysed by L-arabonate dehydrase: araD (QF092_08060).
O-Succinyl-L-homoserine <=> L-Homocysteine. O-Succinyl-L-homoserine + Hydrogen sulfide <=> L-Homocysteine + Succinate (R01288, EC 2.5.1.-). Catalysed by O-succinylhomoserine sulfhydrylase: metZ (QF092_00150).
Indole-3-acetaldehyde <=> Indole-3-acetate. Indole-3-acetaldehyde + NAD+ + H2O <=> Indole-3-acetate + NADH + H+ (R02678, EC 1.2.1.3). Catalysed by aldehyde dehydrogenase (NAD+): QF092_02115, QF092_14170, QF092_16260.
(Indol-3-yl)acetamide <=> Indole-3-acetate. (Indol-3-yl)acetamide + H2O <=> Indole-3-acetate + Ammonia (R03096, EC 3.5.1.4). Catalysed by amidase: QF092_05255, QF092_08215, QF092_19595.
4-Hydroxybenzoyl-CoA <=> 4-Hydroxybenzoate. 4-Hydroxybenzoyl-CoA + H2O <=> 4-Hydroxybenzoate + CoA (R01301, EC 3.1.2.23). Catalysed by 4-hydroxybenzoyl-CoA thioesterase: QF092_08615, QF092_08730.
L-Formylkynurenine <=> Formylanthranilate. L-Formylkynurenine + H2O <=> Formylanthranilate + L-Alanine (R03936, EC 3.7.1.3). Catalysed by kynureninase: kynU.
Anthranilate <=> L-Kynurenine. L-Kynurenine + H2O <=> Anthranilate + L-Alanine (R00987, EC 3.7.1.3). Catalysed by kynureninase: kynU.
3-Hydroxyanthranilate <=> Cinnavalininate. 2 3-Hydroxyanthranilate + 4 Oxygen <=> Cinnavalininate + 2 Superoxide + 2 Hydrogen peroxide + 2 H+ (R02670, EC 1.11.1.21). Catalysed by catalase-peroxidase: katG.
Nicotinate D-ribonucleotide <=> Nicotinate. Nicotinate D-ribonucleotide + Diphosphate + ADP + Orthophosphate <=> Nicotinate + 5-Phospho-alpha-D-ribose 1-diphosphate + ATP + H2O + H+ (R01724, EC 6.3.4.21). Catalysed by nicotinate phosphoribosyltransferase: pncB (QF092_11245).
Nicotinate <=> Nicotinamide. Nicotinamide + H2O <=> Nicotinate + Ammonia (R01268, EC 3.5.1.19). Catalysed by nicotinamidase/pyrazinamidase: pncA (QF092_11240).
Nicotinate D-ribonucleotide <=> Deamino-NAD+. Deamino-NAD+ + H2O <=> AMP + Nicotinate D-ribonucleotide (R03004, EC 3.6.1.22, 3.6.1.9). Catalysed by NAD+ diphosphatase: nudC (QF092_15000); nucleoside triphosphate diphosphatase: mazG.
Nicotinate D-ribonucleotide <=> Nicotinate D-ribonucleoside. Nicotinate D-ribonucleotide + H2O <=> Nicotinate D-ribonucleoside + Orthophosphate (R03346, EC 3.1.3.5). Catalysed by 5'/3'-nucleotidase: surE; 5'-nucleotidase / UDP-sugar diphosphatase: QF092_18105.
Nicotinate D-ribonucleoside <=> Nicotinate. Nicotinate D-ribonucleoside + Orthophosphate <=> Nicotinate + alpha-D-Ribose 1-phosphate + H+ (R02295, EC 2.4.2.1). Catalysed by purine-nucleoside phosphorylase: QF092_09585; purine-nucleoside phosphorylase: deoD.
NAD+ <=> NADP+. ATP + NAD+ <=> ADP + NADP+ (R00104, EC 2.7.1.23). Catalysed by NAD+ kinase: QF092_18450.
NAD+ <=> NADP+. NADPH + NAD+ + H+ <=> NADP+ + NADH + H+ (R13176, EC 7.1.1.1). Catalysed by proton-translocating NAD(P)+ transhydrogenase subunit alpha: QF092_06460; proton-translocating NAD(P)+ transhydrogenase subunit beta: QF092_06455.
dGDP <=> dGTP. dGTP + Pyruvate <=> dGDP + Phosphoenolpyruvate (R01858, EC 2.7.1.40). Catalysed by pyruvate kinase: pyk.
dGDP <=> dGMP. ATP + dGMP <=> ADP + dGDP (R02090, EC 2.7.4.8). Catalysed by guanylate kinase: gmk.
dCDP <=> dCMP. ATP + dCMP <=> ADP + dCDP (R01665, EC 2.7.4.25). Catalysed by CMP/dCMP kinase: QF092_16460.
L-Alanine <=> Pyruvate. L-Alanine + NAD+ + H2O <=> Pyruvate + Ammonia + NADH + H+ (R00396, EC 1.4.1.1). Catalysed by alanine dehydrogenase: ald (QF092_14740).
L-Alanine <=> D-Alanine (R00401, EC 5.1.1.1). Catalysed by alanine racemase: alr (QF092_02190).
2,3-Dihydroxytoluene <=> 2-Hydroxy-6-keto-2,4-heptadienoate. 2,3-Dihydroxytoluene + Oxygen <=> 2-Hydroxy-6-keto-2,4-heptadienoate (R04089, EC 1.13.11.2). Catalysed by catechol 2,3-dioxygenase: QF092_16900.
Formate <=> CO2. Formate + NAD+ <=> H+ + CO2 + NADH (R00519, EC 1.17.1.9). Catalysed by formate dehydrogenase major subunit: fdhF (QF092_13965); formate dehydrogenase iron-sulfur subunit: QF092_13960; formate dehydrogenase subunit delta: QF092_13975; formate dehydrogenase subunit gamma: QF092_13955.
4-Guanidinobutanamide <=> 4-Guanidinobutanoate. 4-Guanidinobutanamide + H2O <=> 4-Guanidinobutanoate + Ammonia (R03180, EC 3.5.1.4). Catalysed by amidase: QF092_05255, QF092_08215, QF092_19595.
4-Guanidinobutanoate <=> 4-Aminobutanoate. 4-Guanidinobutanoate + H2O <=> 4-Aminobutanoate + Urea (R01990, EC 3.5.3.7). Catalysed by guanidinobutyrase: speB (QF092_12730).
D-Arginine <=> 5-Guanidino-2-oxopentanoate. D-Arginine + 2-Oxo acid <=> 5-Guanidino-2-oxopentanoate + D-Amino acid (R02924, EC 2.6.1.21). Catalysed by D-alanine transaminase: QF092_14485.
L-Arginine <=> 5-Guanidino-2-oxopentanoate. L-Arginine + Pyruvate <=> 5-Guanidino-2-oxopentanoate + L-Alanine (R08197, EC 2.6.1.84). Catalysed by arginine:pyruvate transaminase: QF092_07980.
Indole <=> L-Tryptophan. L-Serine + Indole <=> L-Tryptophan + H2O (R00674, EC 4.2.1.20). Catalysed by tryptophan synthase alpha chain: trpA; tryptophan synthase beta chain: trpB.
3-Dehydroshikimate <=> Shikimate. Shikimate + NAD+ <=> 3-Dehydroshikimate + NADH + H+ (R06847, EC 1.1.1.24). Catalysed by quinate/shikimate dehydrogenase (NAD+): QF092_12055.
Pyridoxal phosphate <=> Pyridoxamine phosphate. Pyridoxamine phosphate + H2O + Oxygen <=> Pyridoxal phosphate + Ammonia + Hydrogen peroxide (R00277, EC 1.4.3.5). Catalysed by pyridoxamine 5'-phosphate oxidase: pdxH.
D-Gluconic acid <=> D-Glucono-1,5-lactone. D-Glucono-1,5-lactone + H2O <=> D-Gluconic acid (R01519, EC 3.1.1.17). Catalysed by gluconolactonase: QF092_19355.
D-Gluconic acid <=> 6-Phospho-D-gluconate. ATP + D-Gluconic acid <=> ADP + 6-Phospho-D-gluconate (R01737, EC 2.7.1.12). Catalysed by gluconokinase: QF092_19345.
O-Phospho-L-serine <=> L-Cysteine. O-Phospho-L-serine + Hydrogen sulfide <=> L-Cysteine + Orthophosphate (R07274, EC 2.5.1.47). Catalysed by cysteine synthase: QF092_01660.
Thiamine <=> Thiamin monophosphate. ATP + Thiamine <=> ADP + Thiamin monophosphate (R02134, EC 2.7.1.89). Catalysed by thiamine kinase: QF092_13295.
Thymine <=> Thymidine. Thymidine + Orthophosphate <=> Thymine + 2-Deoxy-D-ribose 1-phosphate (R01570, EC 2.4.2.4). Catalysed by thymidine phosphorylase: QF092_18495.
Thymidine <=> dTMP. ATP + Thymidine <=> ADP + dTMP (R01567, EC 2.7.1.21). Catalysed by thymidine kinase: QF092_18535.
dTTP <=> dTMP. dTTP + H2O <=> dTMP + Diphosphate (R11323, EC 3.6.1.9). Catalysed by nucleoside triphosphate diphosphatase: mazG.
Thymidine <=> dTMP. dTMP + H2O <=> Thymidine + Orthophosphate (R01569, EC 3.1.3.5, 3.1.3.89). Catalysed by 5'/3'-nucleotidase: surE; 5'-nucleotidase: QF092_12860; 5'-nucleotidase / UDP-sugar diphosphatase: QF092_18105.
3-Hydroxypimeloyl-CoA <=> 3-Oxopimeloyl-CoA. 3-Hydroxypimeloyl-CoA + NAD+ <=> 3-Oxopimeloyl-CoA + NADH + H+ (R05305, EC 1.1.1.35). Catalysed by 3-hydroxyacyl-CoA dehydrogenase / enoyl-CoA hydratase / 3-hydroxybutyryl-CoA epimerase: QF092_09685; 3-hydroxyacyl-CoA dehydrogenase: QF092_03135.
Biotin <=> Biotinyl-5'-AMP. ATP + Biotin <=> Diphosphate + Biotinyl-5'-AMP (R01074, EC 6.3.4.15). Catalysed by BirA family transcriptional regulator, biotin operon repressor / biotin---[acetyl-CoA-carboxylase] ligase: QF092_06240.
Biotinyl-5'-AMP <=> Holo-[carboxylase]. Biotinyl-5'-AMP + Apo-[carboxylase] <=> AMP + Holo-[carboxylase] (R05145, EC 6.3.4.15). Catalysed by BirA family transcriptional regulator, biotin operon repressor / biotin---[acetyl-CoA-carboxylase] ligase: QF092_06240.
(S)-Allantoin <=> (R)(-)-Allantoin (R03925, EC 5.1.99.3). Catalysed by allantoin racemase: QF092_19475.
(S)-Ureidoglycine <=> (S)-Ureidoglycolate. (S)-Ureidoglycine + H2O <=> (S)-Ureidoglycolate + Ammonia (R05554, EC 3.5.3.26). Catalysed by (S)-ureidoglycine aminohydrolase: QF092_10330.
(S)-Ureidoglycolate <=> Urea. (S)-Ureidoglycolate <=> Glyoxylate + Urea (R00776, EC 4.3.2.3). Catalysed by ureidoglycolate lyase: QF092_10335.
Urea-1-carboxylate <=> CO2. Urea-1-carboxylate + H2O <=> 2 CO2 + 2 Ammonia (R00005, EC 3.5.1.54). Catalysed by allophanate hydrolase: QF092_01475.
Urea <=> HCO3-. Urea + 2 H2O <=> HCO3- + 2 Ammonia (R13420, EC 3.5.1.5). Catalysed by urease subunit alpha: ureC (QF092_06825); urease subunit beta: QF092_06845; urease subunit gamma: QF092_06855.
HCO3- <=> CO2. HCO3- + H+ <=> CO2 + H2O (R10092, EC 4.2.1.1). Catalysed by carbonic anhydrase: QF092_11155, QF092_19110; carbonic anhydrase: QF092_02690.
ADP-glucose <=> alpha-Maltose 1-phosphate. ADP-glucose + D-Glucose 1-phosphate <=> ADP + alpha-Maltose 1-phosphate (R11530, EC 2.4.1.342). Catalysed by alpha-maltose-1-phosphate synthase: QF092_16980.
Maltose <=> D-Glucose. Maltose + H2O <=> 2 D-Glucose (R00028, EC 3.2.1.20). Catalysed by alpha-glucosidase: QF092_03830, QF092_11180.
4a-Hydroxytetrahydrobiopterin <=> Dihydrobiopterin. 4a-Hydroxytetrahydrobiopterin <=> Dihydrobiopterin + H2O (R04734, EC 4.2.1.96). Catalysed by 4a-hydroxytetrahydrobiopterin dehydratase: QF092_15320.
Tetrahydrobiopterin <=> 7,8-Dihydrobiopterin. Tetrahydrobiopterin + NADP+ <=> 7,8-Dihydrobiopterin + NADPH + H+ (R11765, EC 1.5.1.3). Catalysed by dihydrofolate reductase: QF092_08490.
L-Ornithine <=> L-Proline. L-Ornithine <=> L-Proline + Ammonia (R00671, EC 4.3.1.12). Catalysed by ornithine cyclodeaminase: QF092_04900.
Naringenin <=> Naringenin 7-O-beta-D-glucoside. Naringenin 7-O-beta-D-glucoside + H2O <=> Naringenin + beta-D-Glucose (R13081, EC 3.2.1.21). Catalysed by beta-glucosidase: QF092_03805.
1-Hydroxy-1,2-dihydrolycopene <=> 3,4-Dihydroanhydrorhodovibrin. 1-Hydroxy-1,2-dihydrolycopene + S-Adenosyl-L-methionine <=> 3,4-Dihydroanhydrorhodovibrin + S-Adenosyl-L-homocysteine (R07527, EC 2.1.1.210). Catalysed by demethylspheroidene O-methyltransferase: QF092_06610.
3,4-Dihydroanhydrorhodovibrin <=> 3',4'-Dihydrorhodovibrin. 3,4-Dihydroanhydrorhodovibrin + H2O <=> 3',4'-Dihydrorhodovibrin (R07528, EC 4.2.1.131). Catalysed by carotenoid 1,2-hydratase: QF092_06625.
3',4'-Dihydrorhodovibrin <=> 3,4,3',4'-Tetrahydrospirilloxanthin. 3',4'-Dihydrorhodovibrin + S-Adenosyl-L-methionine <=> 3,4,3',4'-Tetrahydrospirilloxanthin + S-Adenosyl-L-homocysteine (R07529, EC 2.1.1.210). Catalysed by demethylspheroidene O-methyltransferase: QF092_06610.
Spirilloxanthin <=> 2-Ketospirilloxanthin. Spirilloxanthin + 2 Oxygen + 4 Reduced ferredoxin + 4 H+ <=> 2-Ketospirilloxanthin + 3 H2O + 4 Oxidized ferredoxin (R07525, EC 1.14.15.9). Catalysed by spheroidene monooxygenase: QF092_06645.
2-Ketospirilloxanthin <=> 2,2'-Diketospirilloxanthin. 2-Ketospirilloxanthin + 2 Oxygen + 4 Reduced ferredoxin + 4 H+ <=> 2,2'-Diketospirilloxanthin + 3 H2O + 4 Oxidized ferredoxin (R07526, EC 1.14.15.9). Catalysed by spheroidene monooxygenase: QF092_06645.
(2R)-3-Sulfolactate <=> 3-Sulfopyruvate. (2R)-3-Sulfolactate + NADP+ <=> 3-Sulfopyruvate + NADPH + H+ (R07137, EC 1.1.1.338). Catalysed by (2R)-3-sulfolactate dehydrogenase (NADP+): QF092_19375.
(S)-4-Hydroxymandelonitrile <=> Dhurrin. Dhurrin + H2O <=> (S)-4-Hydroxymandelonitrile + beta-D-Glucose (R10035, EC 3.2.1.21). Catalysed by beta-glucosidase: QF092_03805.
Reduced FMN <=> Dimethylbenzimidazole. Reduced FMN + Oxygen <=> Dimethylbenzimidazole + D-Erythrose 4-phosphate + H2O (R09083, EC 1.13.11.79). Catalysed by 5,6-dimethylbenzimidazole synthase: bluB (QF092_19215).
S-(Hydroxymethyl)glutathione <=> S-Formylglutathione. S-(Hydroxymethyl)glutathione + NAD+ <=> S-Formylglutathione + NADH + H+ (R06983, EC 1.1.1.284). Catalysed by S-(hydroxymethyl)glutathione dehydrogenase / alcohol dehydrogenase: QF092_10785, QF092_19010.
S-Formylglutathione <=> Formate. S-Formylglutathione + H2O <=> Formate + Glutathione (R00527, EC 3.1.2.12). Catalysed by S-formylglutathione hydrolase: fghA (QF092_11060).
Methylamine <=> N-Methyl-L-glutamate. Methylamine + L-Glutamate <=> Ammonia + N-Methyl-L-glutamate (R01586, EC 2.1.1.21). Catalysed by methylamine---glutamate N-methyltransferase subunit A: QF092_11755; methylamine---glutamate N-methyltransferase subunit B: QF092_11750; methylamine---glutamate N-methyltransferase subunit C: QF092_11745.
N-Methyl-L-glutamate <=> Formaldehyde. N-Methyl-L-glutamate + Acceptor + H2O <=> L-Glutamate + Formaldehyde + Reduced acceptor (R00609, EC 1.5.99.5). Catalysed by methylglutamate dehydrogenase subunit A: QF092_08550, QF092_11790; methylglutamate dehydrogenase subunit B: QF092_08545, QF092_11785; methylglutamate dehydrogenase subunit C: QF092_08540, QF092_11780; methylglutamate dehydrogenase subunit D: QF092_11775.
Dimethylamine <=> Methylamine. Dimethylamine + H2O + Electron-transferring flavoprotein <=> Methylamine + Formaldehyde + Reduced electron-transferring flavoprotein (R01588, EC 1.5.8.1). Catalysed by dimethylamine/trimethylamine dehydrogenase: QF092_00980, QF092_17580, QF092_18440, QF092_19300.
Trimethylamine <=> Dimethylamine. Trimethylamine + H2O + Electron-transferring flavoprotein <=> Dimethylamine + Formaldehyde + Reduced electron-transferring flavoprotein (R02511, EC 1.5.8.2). Catalysed by dimethylamine/trimethylamine dehydrogenase: QF092_00980, QF092_17580, QF092_18440, QF092_19300.
Trimethylamine N-oxide <=> Dimethylamine. Trimethylamine N-oxide <=> Dimethylamine + Formaldehyde (R02512, EC 4.1.2.32). Catalysed by trimethylamine-oxide aldolase: QF092_01100.
Trimethylamine <=> Trimethylamine N-oxide. Trimethylamine + NADPH + H+ + Oxygen <=> Trimethylamine N-oxide + NADP+ + H2O (R05623, EC 1.14.13.148). Catalysed by trimethylamine monooxygenase: QF092_01050.
Molybdoenzyme molybdenum cofactor <=> Guanylyl molybdenum cofactor. Molybdoenzyme molybdenum cofactor + GTP <=> Guanylyl molybdenum cofactor + Diphosphate (R11581, EC 2.7.7.77). Catalysed by molybdenum cofactor guanylyltransferase: mobA (QF092_14715).
Molybdoenzyme molybdenum cofactor <=> Cytidylyl molybdenum cofactor. Molybdoenzyme molybdenum cofactor + CTP <=> Cytidylyl molybdenum cofactor + Diphosphate (R11582, EC 2.7.7.76). Catalysed by molybdenum cofactor cytidylyltransferase: QF092_02245.
5-Oxoproline <=> L-Glutamate. ATP + 5-Oxoproline + 2 H2O <=> ADP + Orthophosphate + L-Glutamate (R00251, EC 3.5.2.9). Catalysed by 5-oxoprolinase (ATP-hydrolysing) subunit A: QF092_01465, QF092_03260.
Propanoate <=> Propanoyl-CoA. ATP + Propanoate + CoA <=> AMP + Diphosphate + Propanoyl-CoA (R00925, EC 6.2.1.1, 6.2.1.17). Catalysed by acetyl-CoA synthetase: acs; propionyl-CoA synthetase: QF092_18475.
Propanoate <=> Propanoyl-CoA. Acetyl-CoA + Propanoate <=> Acetate + Propanoyl-CoA (R00928, EC 2.8.3.1). Catalysed by propionate CoA-transferase: QF092_13650.
Propanoate <=> Propanoyl phosphate. ATP + Propanoate <=> ADP + Propanoyl phosphate (R01353, EC 2.7.2.1). Catalysed by acetate kinase: QF092_06130.
D-Tagatose 6-phosphate <=> D-Tagatose 1,6-bisphosphate. D-Tagatose 6-phosphate + ATP <=> D-Tagatose 1,6-bisphosphate + ADP (R03236, EC 2.7.1.11). Catalysed by 6-phosphofructokinase 2: QF092_18230.
D-Tagatose 6-phosphate <=> D-Tagatose 1,6-bisphosphate. CTP + D-Tagatose 6-phosphate <=> CDP + D-Tagatose 1,6-bisphosphate (R03237, EC 2.7.1.11). Catalysed by 6-phosphofructokinase 2: QF092_18230.
D-Tagatose 6-phosphate <=> D-Tagatose 1,6-bisphosphate. UTP + D-Tagatose 6-phosphate <=> UDP + D-Tagatose 1,6-bisphosphate (R03238, EC 2.7.1.11). Catalysed by 6-phosphofructokinase 2: QF092_18230.
D-Tagatose 6-phosphate <=> D-Tagatose 1,6-bisphosphate. ITP + D-Tagatose 6-phosphate <=> IDP + D-Tagatose 1,6-bisphosphate (R03239, EC 2.7.1.11). Catalysed by 6-phosphofructokinase 2: QF092_18230.
myo-Inositol 4-phosphate <=> myo-Inositol. myo-Inositol 4-phosphate + H2O <=> myo-Inositol + Orthophosphate (R01186, EC 3.1.3.25). Catalysed by myo-inositol-1(or 4)-monophosphatase: QF092_07485, QF092_10645, QF092_13530.
Agmatine <=> N-Carbamoylputrescine. Agmatine + H2O <=> N-Carbamoylputrescine + Ammonia (R01416, EC 3.5.3.12). Catalysed by agmatine deiminase: QF092_19690.
4-Aminobutyraldehyde <=> 4-Aminobutanoate. 4-Aminobutyraldehyde + NADP+ + H2O <=> 4-Aminobutanoate + NADPH + H+ (R01986, EC 1.2.1.3). Catalysed by aldehyde dehydrogenase (NAD+): QF092_02115, QF092_14170, QF092_16260.
4-Aminobutyraldehyde <=> 4-Aminobutanoate. 4-Aminobutyraldehyde + NAD+ + H2O <=> 4-Aminobutanoate + NADH + H+ (R02549, EC 1.2.1.19, 1.2.1.3). Catalysed by aldehyde dehydrogenase (NAD+): QF092_02115, QF092_14170, QF092_16260; aminobutyraldehyde dehydrogenase: QF092_13565.
Putrescine <=> 4-Aminobutyraldehyde. Putrescine + Pyruvate <=> 4-Aminobutyraldehyde + L-Alanine (R08714, EC 2.6.1.113). Catalysed by putrescine---pyruvate transaminase: QF092_01655.
Carboxyspermidine <=> Spermidine. Carboxyspermidine <=> Spermidine + CO2 (R09081, EC 4.1.1.96). Catalysed by carboxynorspermidine decarboxylase: QF092_13135.
3,4-Dihydroxymandelaldehyde <=> 3,4-Dihydroxyphenylethyleneglycol. 3,4-Dihydroxyphenylethyleneglycol + NAD+ <=> 3,4-Dihydroxymandelaldehyde + NADH + H+ (R04880, EC 1.1.1.1). Catalysed by S-(hydroxymethyl)glutathione dehydrogenase / alcohol dehydrogenase: QF092_10785, QF092_19010; alcohol dehydrogenase, propanol-preferring: QF092_07275.
Creatine <=> Sarcosine. Creatine + H2O <=> Sarcosine + Urea (R01566, EC 3.5.3.3). Catalysed by creatinase: QF092_03170.
Creatinine <=> Creatine. Creatinine + H2O <=> Creatine (R01884, EC 3.5.2.10). Catalysed by creatinine amidohydrolase: QF092_18685.
Creatinine <=> N-Methylhydantoin. Creatinine + H2O <=> N-Methylhydantoin + Ammonia (R02922, EC 3.5.4.21). Catalysed by cytosine/creatinine deaminase: QF092_05265.
N-Methylhydantoin <=> N-Carbamoylsarcosine. ATP + N-Methylhydantoin + 2 H2O <=> ADP + Orthophosphate + N-Carbamoylsarcosine (R03187, EC 3.5.2.14). Catalysed by N-methylhydantoinase A: QF092_03225, QF092_19445; N-methylhydantoinase B: QF092_03230, QF092_19450.
L-Glutamate 5-semialdehyde <=> L-Glutamate. L-Glutamate 5-semialdehyde + NAD+ + H2O <=> L-Glutamate + NADH + H+ (R00245, EC 1.2.1.88). Catalysed by RHH-type transcriptional regulator, proline utilization regulon repressor / proline dehydrogenase / delta 1-pyrroline-5-carboxylate dehydrogenase: putA.
3'-Phosphoadenylyl sulfate <=> Adenylyl sulfate. 3'-Phosphoadenylyl sulfate + H2O <=> Adenylyl sulfate + Orthophosphate (R00508, EC 3.1.3.7). Catalysed by 3'(2'), 5'-bisphosphate nucleotidase: cysQ (QF092_12510).
Parapyruvate <=> Pyruvate. Parapyruvate <=> 2 Pyruvate (R00008, EC 4.1.3.17). Catalysed by 4-hydroxy-4-methyl-2-oxoglutarate aldolase: QF092_07160.
Galactitol <=> D-Tagatose. Galactitol + NAD+ <=> D-Tagatose + NADH + H+ (R02928, EC 1.1.1.16). Catalysed by galactitol 2-dehydrogenase / sorbitol dehydrogenase: QF092_06875, QF092_06880.
D-Galactose <=> D-Galactono-1,4-lactone. D-Galactose + NAD+ <=> D-Galactono-1,4-lactone + NADH + H+ (R01094, EC 1.1.1.48). Catalysed by D-galactose 1-dehydrogenase: QF092_08065.
D-Galactose <=> D-Galactono-1,4-lactone. D-Galactose + NADP+ <=> D-Galactono-1,4-lactone + NADPH + H+ (R01097, EC 1.1.1.48). Catalysed by D-galactose 1-dehydrogenase: QF092_08065.
UDP-L-arabinose <=> UDP-L-arabinofuranose (R09009, EC 5.4.99.9). Catalysed by UDP-galactopyranose mutase: QF092_05285.
Raffinose <=> Sucrose. Raffinose + H2O <=> D-Galactose + Sucrose (R01103, EC 3.2.1.22). Catalysed by alpha-galactosidase: QF092_11205.
Melibiose <=> D-Glucose. Melibiose + H2O <=> D-Galactose + D-Glucose (R01101, EC 3.2.1.22). Catalysed by alpha-galactosidase: QF092_11205.
D-Gal alpha 1->6D-Gal alpha 1->6D-Glucose <=> D-Galactose. D-Gal alpha 1->6D-Gal alpha 1->6D-Glucose + H2O <=> D-Galactose + Melibiose (R05549, EC 3.2.1.22). Catalysed by alpha-galactosidase: QF092_11205.
Raffinose <=> Stachyose. Stachyose + H2O <=> Raffinose + D-Galactose (R03634, EC 3.2.1.22). Catalysed by alpha-galactosidase: QF092_11205.
sn-Glycerol 3-phosphate <=> Glycerone phosphate. sn-Glycerol 3-phosphate + NAD+ <=> Glycerone phosphate + NADH + H+ (R00842, EC 1.1.1.94). Catalysed by glycerol-3-phosphate dehydrogenase (NAD(P)+): QF092_12835.
sn-Glycerol 3-phosphate <=> Glycerone phosphate. sn-Glycerol 3-phosphate + NADP+ <=> Glycerone phosphate + NADPH + H+ (R00844, EC 1.1.1.94). Catalysed by glycerol-3-phosphate dehydrogenase (NAD(P)+): QF092_12835.
sn-Glycerol 3-phosphate <=> Glycerol. ATP + Glycerol <=> ADP + sn-Glycerol 3-phosphate (R00847, EC 2.7.1.30). Catalysed by glycerol kinase: glpK (QF092_16850).
sn-Glycerol 3-phosphate <=> Glycerone phosphate. sn-Glycerol 3-phosphate + FAD <=> Glycerone phosphate + FADH2 (R00848, EC 1.1.5.3). Catalysed by glycerol-3-phosphate dehydrogenase: glpD (QF092_16885).
sn-Glycerol 3-phosphate <=> 1-Acyl-sn-glycerol 3-phosphate. Acyl phosphate + sn-Glycerol 3-phosphate <=> 1-Acyl-sn-glycerol 3-phosphate + Orthophosphate (R12241, EC 2.3.1.275). Catalysed by acyl phosphate:glycerol-3-phosphate acyltransferase: plsY (QF092_16205).
1,2-Diacyl-sn-glycerol <=> Phosphatidate. ATP + 1,2-Diacyl-sn-glycerol <=> ADP + Phosphatidate (R02240, EC 2.7.1.107). Catalysed by diacylglycerol kinase (ATP): QF092_00840.
N-Acetyl-D-glucosamine 6-phosphate <=> D-Glucosamine 6-phosphate. N-Acetyl-D-glucosamine 6-phosphate + H2O <=> D-Glucosamine 6-phosphate + Acetate (R02059, EC 3.5.1.25). Catalysed by N-acetylglucosamine-6-phosphate deacetylase: nagA (QF092_12685).
N-Acetyl-D-glucosamine 6-phosphate <=> N-Acetylmuramic acid 6-phosphate. (R)-Lactate + N-Acetyl-D-glucosamine 6-phosphate <=> N-Acetylmuramic acid 6-phosphate + H2O (R08555, EC 4.2.1.126). Catalysed by N-acetylmuramic acid 6-phosphate etherase: QF092_12665.
Lactosylceramide <=> Globotriaosylceramide. H2O + Globotriaosylceramide <=> D-Galactose + Lactosylceramide (R05961, EC 3.2.1.22). Catalysed by alpha-galactosidase: QF092_11205.
CDP-diacylglycerol <=> Phosphatidylglycerophosphate. CDP-diacylglycerol + sn-Glycerol 3-phosphate <=> CMP + Phosphatidylglycerophosphate (R01801, EC 2.7.8.5). Catalysed by CDP-diacylglycerol---glycerol-3-phosphate 3-phosphatidyltransferase: pgsA (QF092_14365).
Phosphatidylglycerophosphate <=> Phosphatidylglycerol. Phosphatidylglycerophosphate + H2O <=> Phosphatidylglycerol + Orthophosphate (R02029, EC 3.1.3.27). Catalysed by phosphatidylglycerophosphatase A: QF092_04200.
D-Glucose 6-phosphate <=> D-Glucose. ATP + D-Glucose <=> ADP + D-Glucose 6-phosphate (R00299, EC 2.7.1.2). Catalysed by glucokinase: QF092_03800.
D-Glucose 6-phosphate <=> D-Fructose 6-phosphate (R00771, EC 5.3.1.9). Catalysed by glucose-6-phosphate isomerase: pgi.
D-Ornithine <=> 5-Amino-2-oxopentanoic acid. D-Ornithine + 2-Oxo acid <=> 5-Amino-2-oxopentanoic acid + D-Amino acid (R02459, EC 2.6.1.21). Catalysed by D-alanine transaminase: QF092_14485.
Glutathione <=> Cys-Gly. Glutathione + H2O <=> Cys-Gly + L-Glutamate (R00494, EC 3.4.19.13). Catalysed by gamma-glutamyltranspeptidase / glutathione hydrolase: QF092_14085.
Cys-Gly <=> Glycine + L-Cysteine. Cys-Gly + H2O <=> L-Cysteine + Glycine (R00899, EC 3.4.11.1, 3.4.11.2). Catalysed by leucyl aminopeptidase: QF092_02840, QF092_11145; aminopeptidase N: pepN (QF092_05450).
Glutathione <=> (5-L-Glutamyl)-L-amino acid. Glutathione + L-Amino acid <=> Cys-Gly + (5-L-Glutamyl)-L-amino acid (R01262, EC 2.3.2.2). Catalysed by gamma-glutamyltranspeptidase / glutathione hydrolase: QF092_14085.
Glutathione <=> R-S-Glutathione. RX + Glutathione <=> Halide + R-S-Glutathione (R03522, EC 2.5.1.18). Catalysed by glutathione S-transferase: QF092_00490, QF092_01325, QF092_04855, QF092_08300, QF092_09155, QF092_09500, QF092_09665, QF092_10700, QF092_12395.
R-S-Glutathione <=> R-S-Cysteinylglycine. R-S-Glutathione + H2O <=> R-S-Cysteinylglycine + L-Glutamate (R03916, EC 2.3.2.2). Catalysed by gamma-glutamyltranspeptidase / glutathione hydrolase: QF092_14085.
R-S-Cysteinylglycine <=> S-Substituted L-cysteine. R-S-Cysteinylglycine + H2O <=> S-Substituted L-cysteine + Glycine (R04951, EC 3.4.11.1, 3.4.11.2). Catalysed by leucyl aminopeptidase: QF092_02840, QF092_11145; aminopeptidase N: pepN.
